One subsystem of iATCC19606 (hzauzqy/Exogenous-Nutrients), a genome-scale metabolic model of an organism or community that the file does not name: 23 reactions and 25 genes.

- alpha-Isopropylmalate + CoA <=> Acetyl-CoA + 3-Methyl-2-oxobutanoic acid + H2O in the cytoplasm. acetyl-CoA:3-methyl-2-oxobutanoate C-acetyltransferase (thioester-hydrolysing, carboxymethyl-forming) (EC 2.3.3.13), encoded by COBRAProtein283 [PROKKA_00644].
- Acetyl-CoA + L-Glutamate => N-Acetyl-L-glutamate + CoA in the cytoplasm. Aacetyl-CoA:L-glutamate N-acetyltransferase (EC 2.3.1.1), encoded by COBRAProtein91 [PROKKA_00486] or COBRAProtein92 [PROKKA_01113].
- L-Glutamate + N-Acetylornithine <=> L-Ornithine + N-Acetyl-L-glutamate in the cytoplasm. N2-Acetyl-L-ornithine:L-glutamate N-acetyltransferase (EC 2.3.1.35), encoded by COBRAProtein91 [PROKKA_00486].
- N-Acetyl-L-glutamate + ATP => N-Acetyl-L-glutamate 5-phosphate + ADP in the cytoplasm. ATP:N-acetyl-L-glutamate 5-phosphotransferase (EC 2.7.2.8), encoded by COBRAProtein471 [PROKKA_00115].
- NADPH + N-Acetyl-L-glutamate 5-phosphate + H2O => Orthophosphate + NADP+ + N-Acetyl-L-glutamate 5-semialdehyde in the cytoplasm. N-acetyl-L-glutamate-5-semialdehyde:NADP+ 5-oxidoreductase (phosphrylating) (EC 1.2.1.38), encoded by COBRAProtein541 [PROKKA_02720].
- L-Glutamate + N-Acetyl-L-glutamate 5-semialdehyde => 2-Oxoglutarate + N-Acetylornithine in the cytoplasm. N2-Acetyl-L-ornithine:2-oxoglutarate aminotransferase (EC 2.6.1.11), encoded by COBRAProtein441 [PROKKA_02693].
- 2-Oxoglutarate + L-Alanine <=> Pyruvate + L-Glutamate in the cytoplasm. L-Alanine:2-oxoglutarate aminotransferase (EC 2.6.1.2), encoded by COBRAProtein90 [PROKKA_03209].
- Oxaloacetate + L-Glutamate <=> L-Aspartate + 2-Oxoglutarate in the cytoplasm. L-Aspartate:2-oxoglutarate aminotransferase (EC 2.6.1.1), encoded by COBRAProtein112 [PROKKA_02062].
- 2-Oxoglutarate + L-Phenylalanine <=> Phenylpyruvate + L-Glutamate in the cytoplasm. L-Phenylalanine:2-oxoglutarate aminotransferase (EC 2.6.1.1, 2.6.1.5, 2.6.1.9, 2.6.1.57), encoded by COBRAProtein112 [PROKKA_02062] or COBRAProtein177 [PROKKA_00510] or COBRAProtein178 [PROKKA_01033].
- 3-(4-Hydroxyphenyl)pyruvate + L-Glutamate <=> L-Tyrosine + 2-Oxoglutarate in the cytoplasm. L-tyrosine:2-oxoglutarate aminotransferase (EC 2.6.1.1, 2.6.1.5, 2.6.1.9, 2.6.1.57), encoded by COBRAProtein112 [PROKKA_02062] or COBRAProtein177 [PROKKA_00510] or COBRAProtein178 [PROKKA_01033].
- 4-Methyl-2-oxopentanoate + L-Glutamate <=> 2-Oxoglutarate + L-Leucine in the cytoplasm. L-Leucine:2-oxoglutarate aminotransferase (EC 2.6.1.6, 2.6.1.42, 2.6.1.67), encoded by COBRAProtein268 [PROKKA_01760].
- 3-Methyl-2-oxobutanoic acid + L-Glutamate <=> 2-Oxoglutarate + L-Valine in the cytoplasm. L-Valine:2-oxoglutarate aminotransferase (EC 2.6.1.6, 2.6.1.42), encoded by COBRAProtein268 [PROKKA_01760].
- L-Isoleucine + 2-Oxoglutarate <=> L-Glutamate + (S)-3-Methyl-2-oxopentanoic acid in the cytoplasm. L-Isoleucine:2-oxoglutarate aminotransferase (EC 2.6.1.42), encoded by COBRAProtein268 [PROKKA_01760].
- L-Aspartate 4-semialdehyde + L-Glutamate => 2-Oxoglutarate + L-2,4-Diaminobutanoate in the cytoplasm. L-2,4-diaminobutyrate:2-oxoglutarate 4-aminotransferase (EC 2.6.1.76, 2.6.1.-), encoded by COBRAProtein702 [PROKKA_02117].
- ATP + L-Aspartate => 4-Phospho-L-aspartate + ADP in the cytoplasm. ATP:L-aspartate 4-phosphotransferase (EC 2.7.2.4), encoded by COBRAProtein141 [PROKKA_03367].
- NADPH + 4-Phospho-L-aspartate => Orthophosphate + NADP+ + L-Aspartate 4-semialdehyde in the cytoplasm. L-Aspartate-4-semialdehyde:NADP+ oxidoreductase (phosphorylating) (EC 1.2.1.11), encoded by COBRAProtein444 [PROKKA_00700].
- Citrate <=> Isocitrate in the cytoplasm. citrate hydroxymutase (EC 4.2.1.3), encoded by COBRAProtein310 [PROKKA_02514] or COBRAProtein308 [PROKKA_00585] or COBRAProtein309 [PROKKA_01029].
- Isocitrate + NADP+ => NADPH + 2-Oxoglutarate + CO2 + H+ in the cytoplasm. Isocitrate:NADP+ oxidoreductase (decarboxylating) (EC 1.1.1.42), encoded by COBRAProtein95 [PROKKA_02091] or COBRAProtein96 [PROKKA_02093].
- (R)-2,3-Dihydroxy-3-methylbutanoate => 3-Methyl-2-oxobutanoic acid + H2O in the cytoplasm. (R)-2,3-Dihydroxy-3-methylbutanoate hydro-lyase (EC 4.2.1.9), encoded by COBRAProtein602 [PROKKA_01352] or COBRAProtein603 [PROKKA_02791] or COBRAProtein604 [PROKKA_02834].
- (R)-2,3-Dihydroxy-3-methylpentanoate => (S)-3-Methyl-2-oxopentanoic acid + H2O in the cytoplasm. (R)-2,3-Dihydroxy-3-methylpentanoate hydro-lyase (EC 4.2.1.9), encoded by COBRAProtein602 [PROKKA_01352] or COBRAProtein603 [PROKKA_02791] or COBRAProtein604 [PROKKA_02834].
- alpha-Isopropylmalate <=> (2R,3S)-3-Isopropylmalate in the cytoplasm. (2R,3S)-3-isopropylmalate hydro-lyase (2-isopropylmaleate-forming) (EC 4.2.1.33), encoded by COBRAProtein773 [PROKKA_00711] and COBRAProtein774 [PROKKA_00712].
- (2R,3S)-3-Isopropylmalate + NAD+ => NADH + (2S)-2-Isopropyl-3-oxosuccinate + H+ in the cytoplasm. (2R,3S)-3-isopropylmalate:NAD+ oxidoreductase (EC 1.1.1.85), encoded by COBRAProtein601 [PROKKA_00709].
- (2S)-2-Isopropyl-3-oxosuccinate => 4-Methyl-2-oxopentanoate + CO2 in the cytoplasm. spontaneous (EC 1.1.1.85), no gene assigned.

Genes: COBRAProtein90, COBRAProtein91, COBRAProtein92, COBRAProtein95, COBRAProtein96, COBRAProtein112, COBRAProtein141, COBRAProtein177, COBRAProtein178, COBRAProtein268, COBRAProtein283, COBRAProtein310, COBRAProtein308, COBRAProtein309, COBRAProtein441, COBRAProtein444, COBRAProtein471, COBRAProtein541, COBRAProtein601, COBRAProtein602, COBRAProtein603, COBRAProtein604, COBRAProtein702, COBRAProtein773, COBRAProtein774

Subsystem: 2-Oxocarboxylic acid metabolism